Purine and Pyrimidine Biosynthesis in Odoribacter splanchnicus DSM 20712 DSM 220712
Subsystem of EMBL GEMs Odoribacter splanchnicus DSM 20712 DSM 220712, a genome-scale metabolic model of Odoribacter splanchnicus DSM 20712 DSM 220712. It holds 21 reactions and 23 genes.
The model file names no subsystems; reactions are grouped by the subsystem or pathway that their identifiers have in BiGG, VMH, KEGG or MetaCyc, so a group may be only a fragment of its pathway.

1. Adenylosuccinate synthase (ADSS), EC 6.3.4.4
   L-Aspartate + GTP + IMP → N6-(1,2-Dicarboxyethyl)-AMP + GDP + 2 H+ + Phosphate  (cytosol)
   Genes: CKW01_RS10940

2. Adenylsuccinate lyase (ADSL1r), EC 4.3.2.2
   N6-(1,2-Dicarboxyethyl)-AMP ⇌ AMP + Fumarate  (cytosol)
   Genes: purB

3. Adenylosuccinate lyase (ADSL2r), EC 4.3.2.2
   (S)-2-[5-Amino-1-(5-phospho-D-ribosyl)imidazole-4-carboxamido]succinate ⇌ 5-Amino-1-(5-Phospho-D-ribosyl)imidazole-4-carboxamide + Fumarate  (cytosol)
   Genes: purB

4. Phosphoribosylaminoimidazolecarboxamide formyltransferase (AICART), EC 2.1.2.3
   10-Formyltetrahydrofolate + 5-Amino-1-(5-Phospho-D-ribosyl)imidazole-4-carboxamide ⇌ 5-Formamido-1-(5-phospho-D-ribosyl)imidazole-4-carboxamide + 5,6,7,8-Tetrahydrofolate  (cytosol)
   Genes: purH

5. Phosphoribosylglycinamide formyltransferase (GARFT), EC 2.1.2.2
   10-Formyltetrahydrofolate + N1-(5-Phospho-D-ribosyl)glycinamide ⇌ N2-Formyl-N1-(5-phospho-D-ribosyl)glycinamide + H+ + 5,6,7,8-Tetrahydrofolate  (cytosol)
   Genes: purN

6. Phosphoribosylformylglycinamidine synthase (PRFGS), EC 6.3.5.3
   ATP + N2-Formyl-N1-(5-phospho-D-ribosyl)glycinamide + L-Glutamine + H2O → ADP + 2-(Formamido)-N1-(5-phospho-D-ribosyl)acetamidine + L-Glutamate + H+ + Phosphate  (cytosol)
   Genes: purL

7. Phosphoribosylaminoimidazole synthase (PRAIS), EC 6.3.3.1
   ATP + 2-(Formamido)-N1-(5-phospho-D-ribosyl)acetamidine → ADP + 5-amino-1-(5-phospho-D-ribosyl)imidazole + 2 H+ + Phosphate  (cytosol)
   Genes: CKW01_RS16350

8. Aspartate carbamoyltransferase (ASPCT), EC 2.1.3.2
   L-Aspartate + Carbamoyl phosphate → N-Carbamoyl-L-aspartate + H+ + Phosphate  (cytosol)
   Genes: carB or pyrB or (pyrB and pyrI)

9. Dihydroorotase (DHORTS), EC 3.5.2.3
   (S)-Dihydroorotate + H2O ⇌ N-Carbamoyl-L-aspartate + H+  (cytosol)
   Genes: CKW01_RS11110 or carB

10. CTP synthase (glutamine) (CTPS2), EC 6.3.4.2
   ATP + L-Glutamine + H2O + UTP → ADP + CTP + L-Glutamate + 2 H+ + Phosphate  (cytosol)
   Genes: CKW01_RS17755

11. Dihydroorotic acid (menaquinone-8) (DHORD5)
   (S)-Dihydroorotate + Menaquinone 8 → Menaquinol 8 + Orotate  (cytosol)
   Genes: CKW01_RS03575 and CKW01_RS03580

12. Orotate phosphoribosyltransferase (ORPT), EC 2.4.2.10
   Orotidine 5'-phosphate + Diphosphate ⇌ Orotate + 5-Phospho-alpha-D-ribose 1-diphosphate  (cytosol)
   Genes: pyrE

13. Glutamine phosphoribosyldiphosphate amidotransferase (GLUPRT), EC 2.4.2.14
   L-Glutamine + H2O + 5-Phospho-alpha-D-ribose 1-diphosphate → L-Glutamate + Diphosphate + 5-Phospho-beta-D-ribosylamine  (cytosol)
   Genes: CKW01_RS06065 or CKW01_RS15645

14. Phosphoribosylglycinamide synthase (PRAGSr), EC 6.3.4.13
   ATP + Glycine + 5-Phospho-beta-D-ribosylamine ⇌ ADP + N1-(5-Phospho-D-ribosyl)glycinamide + H+ + Phosphate  (cytosol)
   Genes: purD

15. Dihydoorotic acid dehydrogenase  irreversible (DHORDi), EC 1.3.99.11
   (S)-Dihydroorotate + O2 → Hydrogen peroxide + Orotate  (cytosol)
   Genes: CKW01_RS03115 and CKW01_RS03575

16. IMP dehydrogenase (IMPD), EC 1.1.1.205
   H2O + IMP + NAD+ → H+ + NADH + Xanthosine 5'-phosphate  (cytosol)
   Genes: CKW01_RS03240

17. GMP synthase (GMPS), EC 6.3.5.2
   ATP + Ammonium + Xanthosine 5'-phosphate → AMP + GMP + 2 H+ + Diphosphate  (cytosol)
   Genes: guaA

18. Guanylate kinase  GMPdATP (GK2), EC 2.7.4.8
   DATP + GMP ⇌ DADP + GDP  (cytosol)
   Genes: gmk

19. GMP synthase (GMPS2), EC 6.3.5.2
   ATP + L-Glutamine + H2O + Xanthosine 5'-phosphate → AMP + L-Glutamate + GMP + 2 H+ + Diphosphate  (cytosol)
   Genes: guaA

20. Orotidine-5'-phosphate decarboxylase (OMPDC), EC 4.1.1.23
   H+ + Orotidine 5'-phosphate → CO2 + UMP  (cytosol)
   Genes: pyrF

21. Phosphoribosylaminoimidazolesuccinocarboxamide synthase (PRASCSi), EC 6.3.2.6
   5-amino-1-(5-phospho-D-ribosyl)imidazole-4-carboxylate + L-Aspartate + ATP → (S)-2-[5-Amino-1-(5-phospho-D-ribosyl)imidazole-4-carboxamido]succinate + ADP + H+ + Phosphate  (cytosol)
   Genes: CKW01_RS01175